# Biosynthesis of amino acids - Chlorobaculum tepidum
KEGG pathway cte01230
Organism: Chlorobaculum tepidum (Prokaryotes > Bacteria > Chlorobiota > Chlorobaculum)
The steps and any description are KEGG's general ones. This genome's genes are matched to them by orthology.
Class: Pathway map

This map presents a modular architecture of the biosynthesis pathways of twenty amino acids, which may be viewed as consisting of the core part and its extensions. The core part is the KEGG module for conversion of three-carbon compounds from glyceraldehyde-3P to pyruvate, together with the pathways around serine and glycine. This KEGG module is the most conserved one in the KEGG MODULE database and is found in almost all the completely sequenced genomes. The extensions are the pathways containing the reaction modules RM001, RM033, RM032, and RM002 for biosynthesis of branched-chain amino acids (left) and basic amino acids (bottom), and the pathways for biosynthesis of histidine and aromatic amino acids (top right). It is interesting to note that the so-called essential amino acids that cannot be synthesized in human and other organisms generally appear in these extensions. Furthermore, the bottom extension of basic amino acids appears to be most divergent containing multiple pathways for lysine biosynthesis and multiple gene sets for arginine biosynthesis.

## Valine/isoleucine biosynthesis, pyruvate => valine / 2-oxobutanoate => isoleucine (module M00019, complete in this genome)
Step 1: Pyruvate => (S)-2-Acetolactate. (S)-2-Acetolactate + CO2 <=> 2 Pyruvate (R00226, EC 2.2.1.6). Catalysed by acetolactate synthase I/II/III large subunit: ilvB (CT0618); acetolactate synthase I/III small subunit: ilvH (CT0617).
Step 2: (S)-2-Acetolactate <=> 3-Hydroxy-3-methyl-2-oxobutanoic acid (R05071, EC 1.1.1.86). Catalysed by ketol-acid reductoisomerase: ilvC (CT0616).
Step 3: 3-Hydroxy-3-methyl-2-oxobutanoic acid => (R)-2,3-Dihydroxy-3-methylbutanoate. (R)-2,3-Dihydroxy-3-methylbutanoate + NADP+ <=> 3-Hydroxy-3-methyl-2-oxobutanoic acid + NADPH + H+ (R04440, EC 1.1.1.86). Catalysed by ketol-acid reductoisomerase: ilvC.
* Alternative to steps 2-3: (S)-2-Acetolactate => (R)-2,3-Dihydroxy-3-methylbutanoate. (R)-2,3-Dihydroxy-3-methylbutanoate + NADP+ <=> (S)-2-Acetolactate + NADPH + H+ (R04439, EC 1.1.1.86). Catalysed by ketol-acid reductoisomerase: ilvC.
Step 4: (R)-2,3-Dihydroxy-3-methylbutanoate => 3-Methyl-2-oxobutanoic acid. (R)-2,3-Dihydroxy-3-methylbutanoate <=> 3-Methyl-2-oxobutanoic acid + H2O (R04441, EC 4.2.1.9). Catalysed by dihydroxy-acid dehydratase: ilvD (CT0619).
Step 5: 3-Methyl-2-oxobutanoic acid <=> L-Valine. L-Valine + 2-Oxoglutarate <=> 3-Methyl-2-oxobutanoic acid + L-Glutamate (R01214, EC 2.6.1.42). Catalysed by branched-chain amino acid aminotransferase: ilvE (CT1605).
Step 6: New starting compound: 2-Oxobutanoate => (S)-2-Aceto-2-hydroxybutanoate. Pyruvate + 2-Oxobutanoate <=> (S)-2-Aceto-2-hydroxybutanoate + CO2 (R08648, EC 2.2.1.6). Catalysed by acetolactate synthase I/II/III large subunit: ilvB; acetolactate synthase I/III small subunit: ilvH.
Step 7: (S)-2-Aceto-2-hydroxybutanoate <=> (R)-3-Hydroxy-3-methyl-2-oxopentanoate (R05069, EC 1.1.1.86). Catalysed by ketol-acid reductoisomerase: ilvC.
Step 8: (R)-3-Hydroxy-3-methyl-2-oxopentanoate => (R)-2,3-Dihydroxy-3-methylpentanoate. (R)-2,3-Dihydroxy-3-methylpentanoate + NADP+ <=> (R)-3-Hydroxy-3-methyl-2-oxopentanoate + NADPH + H+ (R05068, EC 1.1.1.86). Catalysed by ketol-acid reductoisomerase: ilvC.
Step 9: (R)-2,3-Dihydroxy-3-methylpentanoate => (S)-3-Methyl-2-oxopentanoic acid. (R)-2,3-Dihydroxy-3-methylpentanoate <=> (S)-3-Methyl-2-oxopentanoic acid + H2O (R05070, EC 4.2.1.9). Catalysed by dihydroxy-acid dehydratase: ilvD.
Step 10: (S)-3-Methyl-2-oxopentanoic acid <=> L-Isoleucine. L-Isoleucine + 2-Oxoglutarate <=> (S)-3-Methyl-2-oxopentanoic acid + L-Glutamate (R02199, EC 2.6.1.42). Catalysed by branched-chain amino acid aminotransferase: ilvE.

## Tryptophan biosynthesis, chorismate => tryptophan (module M00023, complete in this genome)
Step 1: Chorismate => Anthranilate. Chorismate + Ammonia <=> Anthranilate + Pyruvate + H2O (R00985, EC 4.1.3.27). Catalysed by anthranilate synthase component I: trpE (CT1448); anthranilate synthase component II: pabA (CT1565). Alternatively: Chorismate + L-Glutamine <=> Anthranilate + Pyruvate + L-Glutamate (R00986, EC 4.1.3.27). Catalysed by anthranilate synthase component I: trpE; anthranilate synthase component II: pabA.
Step 2: Anthranilate => N-(5-Phospho-D-ribosyl)anthranilate. N-(5-Phospho-D-ribosyl)anthranilate + Diphosphate <=> Anthranilate + 5-Phospho-alpha-D-ribose 1-diphosphate (R01073, EC 2.4.2.18). Catalysed by anthranilate phosphoribosyltransferase: trpD (CT1609).
Step 3: N-(5-Phospho-D-ribosyl)anthranilate <=> 1-(2-Carboxyphenylamino)-1-deoxy-D-ribulose 5-phosphate (R03509, EC 5.3.1.24). Catalysed by phosphoribosylanthranilate isomerase: trpF (CT0718).
Step 4: 1-(2-Carboxyphenylamino)-1-deoxy-D-ribulose 5-phosphate => Indoleglycerol phosphate. 1-(2-Carboxyphenylamino)-1-deoxy-D-ribulose 5-phosphate <=> Indoleglycerol phosphate + CO2 + H2O (R03508, EC 4.1.1.48). Catalysed by indole-3-glycerol phosphate synthase: trpC (CT1671).
Step 5: Indoleglycerol phosphate => L-Tryptophan. L-Serine + Indoleglycerol phosphate <=> L-Tryptophan + D-Glyceraldehyde 3-phosphate + H2O (R02722, EC 4.2.1.20). Catalysed by tryptophan synthase alpha chain: trpA (CT0535); tryptophan synthase beta chain: trpB-1 (CT0521); tryptophan synthase beta chain: trpB-2 (CT0192).

## Threonine biosynthesis, aspartate => homoserine => threonine (module M00018, complete in this genome)
Step 1: L-Aspartate => 4-Phospho-L-aspartate. ATP + L-Aspartate <=> ADP + 4-Phospho-L-aspartate (R00480, EC 2.7.2.4). Catalysed by aspartate kinase: lysC (CT0095); bifunctional aspartokinase / homoserine dehydrogenase 1: thrA (CT2030).
Step 2: 4-Phospho-L-aspartate => L-Aspartate 4-semialdehyde. L-Aspartate 4-semialdehyde + Orthophosphate + NADP+ <=> 4-Phospho-L-aspartate + NADPH + H+ (R02291, EC 1.2.1.11). Catalysed by aspartate-semialdehyde dehydrogenase: asd (CT1928).
Step 3: L-Aspartate 4-semialdehyde => L-Homoserine. L-Homoserine + NAD+ <=> L-Aspartate 4-semialdehyde + NADH + H+ (R01773, EC 1.1.1.3). Catalysed by bifunctional aspartokinase / homoserine dehydrogenase 1: thrA. Alternatively: L-Homoserine + NADP+ <=> L-Aspartate 4-semialdehyde + NADPH + H+ (R01775, EC 1.1.1.3). Catalysed by bifunctional aspartokinase / homoserine dehydrogenase 1: thrA.
Step 4: L-Homoserine => O-Phospho-L-homoserine. ATP + L-Homoserine <=> ADP + O-Phospho-L-homoserine (R01771, EC 2.7.1.39). Catalysed by homoserine kinase: thrB (CT2034).
Step 5: O-Phospho-L-homoserine => L-Threonine. O-Phospho-L-homoserine + H2O <=> L-Threonine + Orthophosphate (R01466, EC 4.2.3.1). Catalysed by threonine synthase: thrC (CT2035).

## Ornithine biosynthesis, glutamate => ornithine (module M00028, complete in this genome)
Step 1: L-Glutamate => N-Acetyl-L-glutamate. Acetyl-CoA + L-Glutamate <=> CoA + N-Acetyl-L-glutamate (R00259, EC 2.3.1.1). Catalysed by amino-acid N-acetyltransferase: CT2212; glutamate N-acetyltransferase / amino-acid N-acetyltransferase: argJ (CT1110).
Step 2: N-Acetyl-L-glutamate => N-Acetyl-L-glutamate 5-phosphate. ATP + N-Acetyl-L-glutamate <=> ADP + N-Acetyl-L-glutamate 5-phosphate (R02649, EC 2.7.2.8). Catalysed by acetylglutamate kinase: argB (CT1111).
Step 3: N-Acetyl-L-glutamate 5-phosphate => N-Acetyl-L-glutamate 5-semialdehyde. N-Acetyl-L-glutamate 5-semialdehyde + Orthophosphate + NADP+ <=> N-Acetyl-L-glutamate 5-phosphate + NADPH + H+ (R03443, EC 1.2.1.38). Catalysed by N-acetyl-gamma-glutamyl-phosphate reductase: argC (CT1109).
Step 4: N-Acetyl-L-glutamate 5-semialdehyde => N-Acetylornithine. N-Acetylornithine + 2-Oxoglutarate <=> N-Acetyl-L-glutamate 5-semialdehyde + L-Glutamate (R02283, EC 2.6.1.11). Catalysed by acetylornithine/N-succinyldiaminopimelate aminotransferase: argD (CT0367).
Step 5: N-Acetylornithine => L-Ornithine. N-Acetylornithine + L-Glutamate <=> L-Ornithine + N-Acetyl-L-glutamate (R02282, EC 2.3.1.35). Catalysed by glutamate N-acetyltransferase / amino-acid N-acetyltransferase: argJ.

## Pentose phosphate pathway, non-oxidative phase, fructose-6P => ribose-5P (module M00007, complete in this genome)
Step 1: D-Fructose 6-phosphate + D-Glyceraldehyde 3-phosphate <=> D-Erythrose 4-phosphate + D-Xylulose 5-phosphate (R01067, EC 2.2.1.1). Catalysed by transketolase: CT0804, CT0963, tkt (CT1870).
Step 2: D-Erythrose 4-phosphate + D-Fructose 6-phosphate <=> Sedoheptulose 7-phosphate + D-Glyceraldehyde 3-phosphate. Sedoheptulose 7-phosphate + D-Glyceraldehyde 3-phosphate <=> D-Erythrose 4-phosphate + D-Fructose 6-phosphate (R08575, EC 2.2.1.2). Catalysed by transaldolase: tal (CT0010).
Step 3: Sedoheptulose 7-phosphate + D-Glyceraldehyde 3-phosphate <=> D-Ribose 5-phosphate + D-Xylulose 5-phosphate (R01641, EC 2.2.1.1). Catalysed by transketolase: CT0804, CT0963, tkt.
Step 4: D-Xylulose 5-phosphate <=> D-Ribulose 5-phosphate. D-Ribulose 5-phosphate <=> D-Xylulose 5-phosphate (R01529, EC 5.1.3.1). Catalysed by ribulose-phosphate 3-epimerase: rpe (CT1670).
Step 5: D-Ribulose 5-phosphate <=> D-Ribose 5-phosphate. D-Ribose 5-phosphate <=> D-Ribulose 5-phosphate (R01056, EC 5.3.1.6). Catalysed by ribose 5-phosphate isomerase B: rpiB (CT1050).

## Citrate cycle, first carbon oxidation, oxaloacetate => 2-oxoglutarate (module M00010, complete in this genome)
Step 1: Oxaloacetate + Acetyl-CoA => Citrate. Citrate + CoA <=> Acetyl-CoA + H2O + Oxaloacetate (R00351, EC 2.3.3.1). Catalysed by citrate synthase: gltA (CT1834).
Step 2: Citrate => Isocitrate. Citrate <=> cis-Aconitate + H2O (R01325, EC 4.2.1.3). Catalysed by aconitate hydratase 2 / 2-methylisocitrate dehydratase: acn (CT0543). Then: Isocitrate <=> cis-Aconitate + H2O (R01900, EC 4.2.1.3). Catalysed by aconitate hydratase 2 / 2-methylisocitrate dehydratase: acn. Alternatively: Citrate <=> Isocitrate (R01324, EC 4.2.1.3). Catalysed by aconitate hydratase 2 / 2-methylisocitrate dehydratase: acn.
Step 3: Isocitrate => 2-Oxoglutarate. Isocitrate + NADP+ <=> Oxalosuccinate + NADPH + H+ (R01899, EC 1.1.1.42). Catalysed by isocitrate dehydrogenase: icd (CT0351). Then: Oxalosuccinate <=> 2-Oxoglutarate + CO2 (R00268, EC 1.1.1.42). Catalysed by isocitrate dehydrogenase: icd. Alternatively: Isocitrate + NADP+ <=> 2-Oxoglutarate + CO2 + NADPH + H+ (R00267, EC 1.1.1.42). Catalysed by isocitrate dehydrogenase: icd.

## Proline biosynthesis, glutamate => proline (module M00015, complete in this genome)
Step 1: L-Glutamate => L-Glutamyl 5-phosphate. ATP + L-Glutamate <=> ADP + L-Glutamyl 5-phosphate (R00239, EC 2.7.2.11). Catalysed by glutamate 5-kinase: proB (CT1457).
Step 2: L-Glutamyl 5-phosphate => L-Glutamate 5-semialdehyde. L-Glutamate 5-semialdehyde + Orthophosphate + NADP+ <=> L-Glutamyl 5-phosphate + NADPH + H+ (R03313, EC 1.2.1.41). Catalysed by glutamate-5-semialdehyde dehydrogenase: proA (CT1473).
Step 3: L-Glutamate 5-semialdehyde => (S)-1-Pyrroline-5-carboxylate. L-Glutamate 5-semialdehyde <=> (S)-1-Pyrroline-5-carboxylate + H2O (R03314). Non-enzymatic.
Step 4: (S)-1-Pyrroline-5-carboxylate => L-Proline. L-Proline + NADP+ <=> (S)-1-Pyrroline-5-carboxylate + NADPH + H+ (R01251, EC 1.5.1.2). Catalysed by pyrroline-5-carboxylate reductase: proC (CT0077).

## Arginine biosynthesis, ornithine => arginine (module M00844, complete in this genome)
Step 1: Carbamoyl phosphate + L-Ornithine => L-Citrulline. Carbamoyl phosphate + L-Ornithine <=> Orthophosphate + L-Citrulline (R01398, EC 2.1.3.3). Catalysed by ornithine carbamoyltransferase: argF (CT1112).
Step 2: L-Citrulline + L-Aspartate => N-(L-Arginino)succinate. ATP + L-Citrulline + L-Aspartate <=> AMP + Diphosphate + N-(L-Arginino)succinate (R01954, EC 6.3.4.5). Catalysed by argininosuccinate synthase: argG (CT1114).
Step 3: N-(L-Arginino)succinate => L-Arginine + Fumarate. N-(L-Arginino)succinate <=> Fumarate + L-Arginine (R01086, EC 4.3.2.1). Catalysed by argininosuccinate lyase: argH (CT1055).

## Cysteine biosynthesis, serine => cysteine (module M00021, complete in this genome)
Step 1: L-Serine => O-Acetyl-L-serine. L-Serine + Acetyl-CoA <=> O-Acetyl-L-serine + CoA (R00586, EC 2.3.1.30). Catalysed by serine O-acetyltransferase: cysE (CT1436).
Step 2: O-Acetyl-L-serine + Hydrogen sulfide => L-Cysteine. O-Acetyl-L-serine + Hydrogen sulfide <=> L-Cysteine + Acetate (R00897, EC 2.5.1.47). Catalysed by cysteine synthase: cysK (CT0700).

## Lysine biosynthesis, succinyl-DAP pathway, aspartate => lysine (module M00016, partly present)
Step 1: L-Aspartate => 4-Phospho-L-aspartate. Reaction R00480 (lysC, thrA), as in step 1 of module M00018.
Step 2: 4-Phospho-L-aspartate => L-Aspartate 4-semialdehyde. Reaction R02291 (asd), as in step 2 of module M00018.
Step 3: L-Aspartate 4-semialdehyde => (2S,4S)-4-Hydroxy-2,3,4,5-tetrahydrodipicolinate. L-Aspartate 4-semialdehyde + Pyruvate <=> (2S,4S)-4-Hydroxy-2,3,4,5-tetrahydrodipicolinate + H2O (R10147, EC 4.3.3.7). Catalysed by 4-hydroxy-tetrahydrodipicolinate synthase: dapA (CT1624).
Step 4: (2S,4S)-4-Hydroxy-2,3,4,5-tetrahydrodipicolinate => 2,3,4,5-Tetrahydrodipicolinate. 2,3,4,5-Tetrahydrodipicolinate + NAD+ + H2O <=> (2S,4S)-4-Hydroxy-2,3,4,5-tetrahydrodipicolinate + NADH + H+ (R04198, EC 1.17.1.8). Catalysed by 4-hydroxy-tetrahydrodipicolinate reductase: dapB (CT1850). Alternatively: 2,3,4,5-Tetrahydrodipicolinate + NADP+ + H2O <=> (2S,4S)-4-Hydroxy-2,3,4,5-tetrahydrodipicolinate + NADPH + H+ (R04199, EC 1.17.1.8). Catalysed by 4-hydroxy-tetrahydrodipicolinate reductase: dapB.
Step 5: 2,3,4,5-Tetrahydrodipicolinate => N-Succinyl-2-L-amino-6-oxoheptanedioate. Succinyl-CoA + 2,3,4,5-Tetrahydrodipicolinate + H2O <=> CoA + N-Succinyl-2-L-amino-6-oxoheptanedioate (R04365, EC 2.3.1.117). Catalysed by 2,3,4,5-tetrahydropyridine-2,6-dicarboxylate N-succinyltransferase: dapD (CT2259).
Step 6: N-Succinyl-2-L-amino-6-oxoheptanedioate => N-Succinyl-LL-2,6-diaminoheptanedioate. N-Succinyl-LL-2,6-diaminoheptanedioate + 2-Oxoglutarate <=> N-Succinyl-2-L-amino-6-oxoheptanedioate + L-Glutamate (R04475, EC 2.6.1.17). Catalysed by acetylornithine/N-succinyldiaminopimelate aminotransferase: argD.
Step 7: N-Succinyl-LL-2,6-diaminoheptanedioate => LL-2,6-Diaminoheptanedioate. Reaction R02734. No gene is listed for this step.
Step 8: LL-2,6-Diaminoheptanedioate <=> meso-2,6-Diaminoheptanedioate (R02735, EC 5.1.1.7). Catalysed by diaminopimelate epimerase: dapF (CT2021).
Step 9: meso-2,6-Diaminoheptanedioate => L-Lysine. meso-2,6-Diaminoheptanedioate <=> L-Lysine + CO2 (R00451, EC 4.1.1.20). Catalysed by diaminopimelate decarboxylase: lysA (CT1371).

## Methionine biosynthesis, aspartate => homoserine => methionine (module M00017, partly present)
Step 1: L-Aspartate => 4-Phospho-L-aspartate. Reaction R00480 (lysC, thrA), as in step 1 of module M00018.
Step 2: 4-Phospho-L-aspartate => L-Aspartate 4-semialdehyde. Reaction R02291 (asd), as in step 2 of module M00018.
Step 3: L-Aspartate 4-semialdehyde => L-Homoserine. Reaction R01773 (thrA), as in step 3 of module M00018. Alternatively: Reaction R01775 (thrA), as in step 3 of module M00018.
Step 4: L-Homoserine => O-Succinyl-L-homoserine. Succinyl-CoA + L-Homoserine <=> CoA + O-Succinyl-L-homoserine (R01777, EC 2.3.1.46). Catalysed by homoserine O-acetyltransferase/O-succinyltransferase: met2 (CT0605).
Step 5: O-Succinyl-L-homoserine => L-Cystathionine. O-Succinyl-L-homoserine + L-Cysteine <=> L-Cystathionine + Succinate (R03260, EC 2.5.1.48). Catalysed by cystathionine gamma-synthase: CT0701.
Step 6: From the product of step 3: L-Homoserine => O-Phospho-L-homoserine. Reaction R01771 (thrB), as in step 4 of module M00018.
Step 7: O-Phospho-L-homoserine => L-Cystathionine. Reaction R13363. No gene is listed for this step.
Step 8: L-Cystathionine => L-Homocysteine. Reaction R01286. No gene is listed for this step.
Step 9: L-Homocysteine => L-Methionine. 5-Methyltetrahydrofolate + L-Homocysteine <=> Tetrahydrofolate + L-Methionine (R00946, EC 2.1.1.13). Catalysed by 5-methyltetrahydrofolate--homocysteine methyltransferase: metH (CT1857).

## Histidine biosynthesis, PRPP => histidine (module M00026, partly present)
Step 1: 5-Phospho-alpha-D-ribose 1-diphosphate => 1-(5-Phospho-D-ribosyl)-ATP. 1-(5-Phospho-D-ribosyl)-ATP + Diphosphate <=> ATP + 5-Phospho-alpha-D-ribose 1-diphosphate (R01071, EC 2.4.2.17). Catalysed by ATP phosphoribosyltransferase: hisG (CT1988).
Step 2: 1-(5-Phospho-D-ribosyl)-ATP => Phosphoribosyl-AMP. Reaction R04035. No gene is listed for this step.
Step 3: Phosphoribosyl-AMP => 5-(5-Phospho-D-ribosylaminoformimino)-1-(5-phosphoribosyl)-imidazole-4-carboxamide. Phosphoribosyl-AMP + H2O <=> 5-(5-Phospho-D-ribosylaminoformimino)-1-(5-phosphoribosyl)-imidazole-4-carboxamide (R04037, EC 3.5.4.19). Catalysed by phosphoribosyl-AMP cyclohydrolase: hisI (CT0463).
Step 4: 5-(5-Phospho-D-ribosylaminoformimino)-1-(5-phosphoribosyl)-imidazole-4-carboxamide <=> N-(5'-Phospho-D-1'-ribulosylformimino)-5-amino-1-(5''-phospho-D-ribosyl)-4-imidazolecarboxamide (R04640, EC 5.3.1.16). Catalysed by phosphoribosylformimino-5-aminoimidazole carboxamide ribotide isomerase: hisA (CT0477).
Step 5: N-(5'-Phospho-D-1'-ribulosylformimino)-5-amino-1-(5''-phospho-D-ribosyl)-4-imidazolecarboxamide => D-erythro-1-(Imidazol-4-yl)glycerol 3-phosphate. N-(5'-Phospho-D-1'-ribulosylformimino)-5-amino-1-(5''-phospho-D-ribosyl)-4-imidazolecarboxamide + L-Glutamine <=> D-erythro-1-(Imidazol-4-yl)glycerol 3-phosphate + 1-(5'-Phosphoribosyl)-5-amino-4-imidazolecarboxamide + L-Glutamate (R04558, EC 4.3.2.10). Catalysed by imidazole glycerol-phosphate synthase subunit HisF: hisF (CT1514); imidazole glycerol-phosphate synthase subunit HisH: hisH (CT0476).
Step 6: D-erythro-1-(Imidazol-4-yl)glycerol 3-phosphate => 3-(Imidazol-4-yl)-2-oxopropyl phosphate. D-erythro-1-(Imidazol-4-yl)glycerol 3-phosphate <=> 3-(Imidazol-4-yl)-2-oxopropyl phosphate + H2O (R03457, EC 4.2.1.19). Catalysed by imidazoleglycerol-phosphate dehydratase: hisB (CT0735).
Step 7: 3-(Imidazol-4-yl)-2-oxopropyl phosphate => L-Histidinol phosphate. L-Histidinol phosphate + 2-Oxoglutarate <=> 3-(Imidazol-4-yl)-2-oxopropyl phosphate + L-Glutamate (R03243, EC 2.6.1.9). Catalysed by histidinol-phosphate aminotransferase: CT0939, hisC (CT1256).
Step 8: L-Histidinol phosphate => L-Histidinol. L-Histidinol phosphate + H2O <=> L-Histidinol + Orthophosphate (R03013, EC 3.1.3.15). Catalysed by histidinol-phosphatase: imp (CT1430).
Step 9: L-Histidinol => L-Histidinal. L-Histidinol + NAD+ <=> L-Histidinal + NADH + H+ (R03012, EC 1.1.1.23). Catalysed by histidinol dehydrogenase: hisD (CT0546).
Step 10: L-Histidinal => L-Histidine. L-Histidinal + H2O + NAD+ <=> L-Histidine + NADH + H+ (R01163, EC 1.1.1.23). Catalysed by histidinol dehydrogenase: hisD.

## Shikimate pathway, phosphoenolpyruvate + erythrose-4P => chorismate (module M00022, partly present)
Step 1: Phosphoenolpyruvate + D-Erythrose 4-phosphate => 2-Dehydro-3-deoxy-D-arabino-heptonate 7-phosphate. Phosphoenolpyruvate + D-Erythrose 4-phosphate + H2O <=> 2-Dehydro-3-deoxy-D-arabino-heptonate 7-phosphate + Orthophosphate (R01826, EC 2.5.1.54). Catalysed by 3-deoxy-7-phosphoheptulonate synthase: aroF (CT0981).
Step 2: 2-Dehydro-3-deoxy-D-arabino-heptonate 7-phosphate => 3-Dehydroquinate. 2-Dehydro-3-deoxy-D-arabino-heptonate 7-phosphate <=> 3-Dehydroquinate + Orthophosphate (R03083, EC 4.2.3.4). Catalysed by 3-dehydroquinate synthase: aroB (CT1406).
Step 3: 3-Dehydroquinate => 3-Dehydroshikimate. 3-Dehydroquinate <=> 3-Dehydroshikimate + H2O (R03084, EC 4.2.1.10). Catalysed by 3-dehydroquinate dehydratase II: aroQ (CT1190).
Step 4: 3-Dehydroshikimate => Shikimate. Reaction R02413. No gene is listed for this step.
Step 5: Shikimate => Shikimate 3-phosphate. ATP + Shikimate <=> ADP + Shikimate 3-phosphate (R02412, EC 2.7.1.71). Catalysed by shikimate kinase: aroK (CT1405).
Step 6: Shikimate 3-phosphate => 5-O-(1-Carboxyvinyl)-3-phosphoshikimate. Phosphoenolpyruvate + Shikimate 3-phosphate <=> Orthophosphate + 5-O-(1-Carboxyvinyl)-3-phosphoshikimate (R03460, EC 2.5.1.19). Catalysed by 3-phosphoshikimate 1-carboxyvinyltransferase: aroA (CT1918).
Step 7: 5-O-(1-Carboxyvinyl)-3-phosphoshikimate => Chorismate. 5-O-(1-Carboxyvinyl)-3-phosphoshikimate <=> Chorismate + Orthophosphate (R01714, EC 4.2.3.5). Catalysed by chorismate synthase: aroC (CT1432).

## Glycolysis, core module involving three-carbon compounds (module M00002, partly present)
Step 1: Glycerone phosphate <=> D-Glyceraldehyde 3-phosphate. D-Glyceraldehyde 3-phosphate <=> Glycerone phosphate (R01015, EC 5.3.1.1). Catalysed by triosephosphate isomerase (TIM): tpiA (CT1444).
Step 2: D-Glyceraldehyde 3-phosphate <=> 3-Phospho-D-glyceroyl phosphate. D-Glyceraldehyde 3-phosphate + Orthophosphate + NAD+ <=> 3-Phospho-D-glyceroyl phosphate + NADH + H+ (R01061, EC 1.2.1.12). Catalysed by glyceraldehyde 3-phosphate dehydrogenase (phosphorylating): gapA (CT1480).
Step 3: 3-Phospho-D-glyceroyl phosphate <=> 3-Phospho-D-glycerate. ATP + 3-Phospho-D-glycerate <=> ADP + 3-Phospho-D-glyceroyl phosphate (R01512, EC 2.7.2.3). Catalysed by phosphoglycerate kinase: pgk (CT2222).
Step 4: 3-Phospho-D-glycerate <=> 2-Phospho-D-glycerate. 2-Phospho-D-glycerate <=> 3-Phospho-D-glycerate (R01518, EC 5.4.2.11). Catalysed by 2,3-bisphosphoglycerate-dependent phosphoglycerate mutase: gpmA (CT0399).
Step 5: 2-Phospho-D-glycerate <=> Phosphoenolpyruvate. 2-Phospho-D-glycerate <=> Phosphoenolpyruvate + H2O (R00658, EC 4.2.1.11). Catalysed by enolase 1/2/3: eno (CT0145), eno (CT1962).
Step 6: Phosphoenolpyruvate => Pyruvate. Reaction R00200. No gene is listed for this step.

## Isoleucine biosynthesis, pyruvate => 2-oxobutanoate (module M00535, partly present)
Step 1: Pyruvate => (R)-2-Methylmalate. Reaction R07399. No gene is listed for this step.
Step 2: (R)-2-Methylmalate => 2-Methylmaleate. (R)-2-Methylmalate <=> 2-Methylmaleate + H2O (R03896, EC 4.2.1.35). Catalysed by 3-isopropylmalate/(R)-2-methylmalate dehydratase large subunit: CT0614; 3-isopropylmalate/(R)-2-methylmalate dehydratase small subunit: CT0613.
Step 3: 2-Methylmaleate => D-erythro-3-Methylmalate. 2-Methylmaleate + H2O <=> D-erythro-3-Methylmalate (R03898, EC 4.2.1.35). Catalysed by 3-isopropylmalate/(R)-2-methylmalate dehydratase large subunit: CT0614; 3-isopropylmalate/(R)-2-methylmalate dehydratase small subunit: CT0613.
Step 4: D-erythro-3-Methylmalate => 2-Oxobutanoate. 2-Oxobutanoate + CO2 + NADH + H+ <=> D-erythro-3-Methylmalate + NAD+ (R00994, EC 1.1.1.85). Catalysed by 3-isopropylmalate dehydrogenase: leuB (CT0615).

## Formaldehyde assimilation, ribulose monophosphate pathway (module M00345, partly present)
Step 1: D-Ribulose 5-phosphate + Formaldehyde <=> D-arabino-Hex-3-ulose 6-phosphate. Reaction R05338. No gene is listed for this step.
Step 2: D-arabino-Hex-3-ulose 6-phosphate <=> D-Fructose 6-phosphate. Reaction R05339. No gene is listed for this step.
Step 3: D-Fructose 6-phosphate <=> D-Fructose 1,6-bisphosphate. ATP + D-Fructose 6-phosphate <=> ADP + D-Fructose 1,6-bisphosphate (R00756, EC 2.7.1.11). Catalysed by 6-phosphofructokinase 1: pfk-1 (CT1603); ATP-dependent phosphofructokinase / diphosphate-dependent phosphofructokinase: pfk-2 (CT0250).
Step 4: D-Fructose 1,6-bisphosphate <=> D-Glyceraldehyde 3-phosphate. D-Fructose 1,6-bisphosphate <=> Glycerone phosphate + D-Glyceraldehyde 3-phosphate (R01068, EC 4.1.2.13). Catalysed by fructose-bisphosphate aldolase, class II: fbaA (CT1053).

## Further reactions
* L-Methionine => S-Adenosyl-L-methionine. Orthophosphate + Diphosphate + S-Adenosyl-L-methionine <=> ATP + L-Methionine + H2O (R00177, EC 2.5.1.6). Catalysed by S-adenosylmethionine synthetase: metK (CT0540), metK (CT0722).
* O-Phospho-L-serine => L-Serine. O-Phospho-L-serine + H2O <=> L-Serine + Orthophosphate (R00582, EC 3.1.3.3). Catalysed by phosphoserine phosphatase: serB (CT0173).
* Prephenate => Phenylpyruvate. Prephenate <=> Phenylpyruvate + H2O + CO2 (R01373, EC 4.2.1.51). Catalysed by prephenate dehydratase: pheA (CT1666).
* Phenylpyruvate => L-Phenylalanine. L-Phenylalanine + 2-Oxoglutarate <=> Phenylpyruvate + L-Glutamate (R00694, EC 2.6.1.1, 2.6.1.9). Catalysed by aspartate aminotransferase: CT0966; histidinol-phosphate aminotransferase: CT0939, hisC.
* Prephenate => 3-(4-Hydroxyphenyl)pyruvate. Prephenate + NAD+ <=> 3-(4-Hydroxyphenyl)pyruvate + CO2 + NADH + H+ (R01728, EC 1.3.1.12). Catalysed by prephenate dehydrogenase: tyrA (CT0084).
* 3-(4-Hydroxyphenyl)pyruvate => L-Tyrosine. L-Tyrosine + 2-Oxoglutarate <=> 3-(4-Hydroxyphenyl)pyruvate + L-Glutamate (R00734, EC 2.6.1.1, 2.6.1.9). Catalysed by aspartate aminotransferase: CT0966; histidinol-phosphate aminotransferase: CT0939, hisC.
* L-Arogenate => L-Phenylalanine. L-Arogenate <=> L-Phenylalanine + H2O + CO2 (R00691, EC 4.2.1.51). Catalysed by prephenate dehydratase: pheA.
* L-Serine + L-Homocysteine => L-Cystathionine. L-Serine + L-Homocysteine <=> L-Cystathionine + H2O (R01290, EC 4.2.1.22). Catalysed by cystathionine beta-synthase: CT1921.
* D-Ribose 5-phosphate => 5-Phospho-alpha-D-ribose 1-diphosphate. ATP + D-Ribose 5-phosphate <=> AMP + 5-Phospho-alpha-D-ribose 1-diphosphate (R01049, EC 2.7.6.1). Catalysed by ribose-phosphate pyrophosphokinase: prsA (CT1361).
* Pyruvate => Oxaloacetate. ATP + Pyruvate + HCO3- <=> ADP + Orthophosphate + Oxaloacetate (R00344, EC 6.4.1.1). Catalysed by pyruvate carboxylase subunit B: oadA (CT0834).
* 3-Methyl-2-oxobutanoic acid => alpha-Isopropylmalate. alpha-Isopropylmalate + CoA <=> Acetyl-CoA + 3-Methyl-2-oxobutanoic acid + H2O (R01213, EC 2.3.3.13). Catalysed by 2-isopropylmalate synthase: leuA-1 (CT0612), leuA-2 (CT2107).
* alpha-Isopropylmalate => (2R,3S)-3-Isopropylmalate. (2R,3S)-3-Isopropylmalate <=> alpha-Isopropylmalate (R10170, EC 4.2.1.33). Catalysed by 3-isopropylmalate/(R)-2-methylmalate dehydratase large subunit: CT0614; 3-isopropylmalate/(R)-2-methylmalate dehydratase small subunit: CT0613.
* (2R,3S)-3-Isopropylmalate => 4-Methyl-2-oxopentanoate. (2R,3S)-3-Isopropylmalate + NAD+ <=> 4-Methyl-2-oxopentanoate + CO2 + NADH + H+ (R10052, EC 1.1.1.85). Catalysed by 3-isopropylmalate dehydrogenase: leuB.
* L-Aspartate <=> Oxaloacetate. L-Aspartate + 2-Oxoglutarate <=> Oxaloacetate + L-Glutamate (R00355, EC 2.6.1.1). Catalysed by aspartate aminotransferase: CT0966.
* L-Glutamate => L-Glutamine. ATP + L-Glutamate + Ammonia <=> ADP + Orthophosphate + L-Glutamine (R00253, EC 6.3.1.2). Catalysed by glutamine synthetase: glnA (CT1411).
* L-Glutamine => L-Glutamate. 2 L-Glutamate + NADP+ <=> L-Glutamine + 2-Oxoglutarate + NADPH + H+ (R00114, EC 1.4.1.13). Catalysed by glutamate synthase (NADPH) large chain: gltB (CT0401); glutamate synthase (NADPH) small chain: CT0282, gltD (CT0402), gltD-1 (CT0473).
* Glycine <=> L-Serine. 5,10-Methylenetetrahydrofolate + Glycine + H2O <=> Tetrahydrofolate + L-Serine (R00945, EC 2.1.2.1). Catalysed by glycine hydroxymethyltransferase: glyA (CT1590).
* (S)-1-Pyrroline-5-carboxylate => L-Proline. L-Proline + NAD+ <=> (S)-1-Pyrroline-5-carboxylate + NADH + H+ (R01248, EC 1.5.1.2). Catalysed by pyrroline-5-carboxylate reductase: proC.
* O-Phospho-L-serine => L-Cysteine. O-Phospho-L-serine + Hydrogen sulfide <=> L-Cysteine + Orthophosphate (R07274, EC 2.5.1.47). Catalysed by cysteine synthase: cysK.
* L-Histidinol => L-Histidine. L-Histidinol + 2 NAD+ + H2O <=> L-Histidine + 2 NADH + 2 H+ (R01158, EC 1.1.1.23). Catalysed by histidinol dehydrogenase: hisD.
* L-Leucine <=> 4-Methyl-2-oxopentanoate. L-Leucine + 2-Oxoglutarate <=> 4-Methyl-2-oxopentanoate + L-Glutamate (R01090, EC 2.6.1.42). Catalysed by branched-chain amino acid aminotransferase: ilvE.

## Modules complete in this genome
* Valine/isoleucine biosynthesis, pyruvate => valine / 2-oxobutanoate => isoleucine (M00019)
* Cysteine biosynthesis, serine => cysteine (M00021)
* Tryptophan biosynthesis, chorismate => tryptophan (M00023)
* Ornithine biosynthesis, glutamate => ornithine (M00028)
* Citrate cycle, first carbon oxidation, oxaloacetate => 2-oxoglutarate (M00010)
* PRPP biosynthesis, ribose-5P => PRPP (M00005)
* Pentose phosphate pathway, non-oxidative phase, fructose-6P => ribose-5P (M00007)
* Proline biosynthesis, glutamate => proline (M00015)
* Threonine biosynthesis, aspartate => homoserine => threonine (M00018)
* Leucine biosynthesis, 2-oxoisovalerate => 2-oxoisocaproate (M00432)
* Arginine biosynthesis, ornithine => arginine (M00844)
